Fatty Acid Metabolism in an organism or community that the file does not name
Subsystem of SRR9275315.asm1 (Gibbons-Lab/2021_microbiome_course_data), a genome-scale metabolic model of an organism or community that the file does not name. It holds 35 reactions and 11 genes.
The model file names no subsystems; reactions are grouped by the subsystem or pathway that their identifiers have in BiGG, VMH, KEGG or MetaCyc, so a group may be only a fragment of its pathway.

1. 3 hydroxyacyl CoA dehydratase  3 hydroxy  4Z  decenyl CoA
   3 Hydroxy 4Z decenoyl CoA <=> 2 trans 4 cis decadienoyl CoA + H2O  (cytosol)
   Genes: k141_51_16

2. Linoleoyl-CoA hydrolase (18:2(9Z,12Z)), EC 3.1.2.2
   H2O + Linoleic coenzyme A => CoA + H+ + Linoleic acid (all cis C18:2) n-6  (cytosol)

3. Fatty acid  CoA ligase  tetradecenoate, EC 6.2.1.3
   ATP + CoA + Tetradecenoate (n-C14:1) => AMP + Diphosphate + Tetradecenoyl-CoA (n-C14:1CoA)  (cytosol)
   Genes: k141_310_67 or k141_31_138 or k141_384_12 or k141_91_19 or k141_94_37

4. Fatty acid  CoA ligase  hexanoate
   ATP + CoA + Hexanoate (n-C6:0) => AMP + Hexanoyl-CoA (n-C6:0CoA) + Diphosphate  (cytosol)
   Genes: k141_91_19

5. Fatty acid  CoA ligase  heptanoate transport via vectoral Co A coupling
   ATP [cytosol] + CoA [cytosol] + H+ [periplasm] + Heptanoate [periplasm] => AMP [cytosol] + H+ [cytosol] + Heptanoyl-COA [cytosol] + Diphosphate [cytosol]
   Genes: k141_283_59 or k141_91_19

6. Acyl CoA dehydrogenase  heptanoyl CoA
   FAD + Heptanoyl-COA + 2 H+ <=> FADH2 + Hep 2 enoyl CoA  (cytosol)

7. Fatty acid CoA thioesterase  heptanoate
   H2O + Heptanoyl-COA => CoA + H+ + Heptanoate  (cytosol)

8. Acyl-CoA synthetase (7:0)
   ATP + CoA + Heptanoate => AMP + Heptanoyl-COA + Diphosphate  (cytosol)
   Genes: k141_384_12 or k141_91_19

9. Fatty acid  CoA ligase  Phenyl pentanoate transport via vectoral Co A coupling
   ATP [cytosol] + CoA [cytosol] + H+ [periplasm] + 5 phenylvaleric acid [periplasm] => AMP [cytosol] + H+ [cytosol] + Diphosphate [cytosol] + Phenyl Pentanoyl CoA Phe C50CoA [cytosol]
   Genes: k141_283_59 or k141_91_19

10. Acyl CoA dehydrogenase  Phenylpentanoyl CoA
   FAD + Phenyl Pentanoyl CoA Phe C50CoA + 2 H+ <=> FADH2 + Phenyl pent 2 enoyl CoA  (cytosol)

11. Fatty acid  CoA ligase  Phenyl hexanoate transport via vectoral Co A coupling
   ATP [cytosol] + CoA [cytosol] + H+ [periplasm] + 6 Phenylhexanoic acid [periplasm] => AMP [cytosol] + H+ [cytosol] + Phenyl Hexanoyl CoA Phe C160CoA [cytosol] + Diphosphate [cytosol]
   Genes: k141_283_59 or k141_91_19

12. Acyl CoA dehydrogenase  Phenylhexanoyl CoA
   FAD + Phenyl Hexanoyl CoA Phe C160CoA + 2 H+ <=> FADH2 + Phenyl hexa 2 enoyl CoA  (cytosol)

13. Fatty acid  CoA ligase  Phenyl heptanoate transport via vectoral Co A coupling
   ATP [cytosol] + CoA [cytosol] + H+ [periplasm] + 7 Phenylheptanoic acid [periplasm] => AMP [cytosol] + H+ [cytosol] + Phenyl Heptanoyl CoA Phe C70CoA [cytosol] + Diphosphate [cytosol]
   Genes: k141_283_59 or k141_91_19

14. Acyl CoA dehydrogenase  Phenylheptanoyl CoA
   FAD + Phenyl Heptanoyl CoA Phe C70CoA + 2 H+ <=> FADH2 + Phenyl hepta 2 enoyl CoA  (cytosol)

15. Fatty acid  CoA ligase  Phenyl octanoate transport via vectoral Co A coupling
   ATP [cytosol] + CoA [cytosol] + H+ [periplasm] + 8 Phenyloctanoic acid [periplasm] => AMP [cytosol] + H+ [cytosol] + Phenyl Octanoyl CoA Phe C80CoA [cytosol] + Diphosphate [cytosol]
   Genes: k141_283_59 or k141_91_19

16. Acyl CoA dehydrogenase  Phenyloctanoyl CoA
   FAD + Phenyl Octanoyl CoA Phe C80CoA + 2 H+ <=> FADH2 + Phenyl octa 2 enoyl CoA  (cytosol)

17. 3 hydroxyacyl CoA dehydrogenase  3 oxo  4Z  decenyl CoA
   3 Hydroxy 4Z decenoyl CoA + NAD+ => 3 oxo 4Z decenoyl CoA + H+ + NADH  (cytosol)

18. Palmitoyl Coenzyme A Hydrolase
   H2O + Vaccenyl coenzyme A => CoA + H+ + Vaccenic acid  (cytosol)

19. Malonyl-CoA Decarboxylase cytoplasmic, EC 4.1.1.9
   H+ + Malonyl CoA => Acetyl-CoA + CO2  (cytosol)
   Genes: k141_278_111 and k141_37_41

20. Fatty acid synthase  n C80   lumped reaction, EC 2.3.1.85
   Acetyl-CoA + 8 H+ + 3 Malonyl CoA + 6 NADPH => 3 CO2 + 4 CoA + 2 H2O + 6 NADP+ + Octanoate (n-C8:0)  (cytosol)
   Genes: k141_283_32

21. Fatty acid synthase  n C100, EC 2.3.1.85
   3 H+ + Malonyl CoA + 2 NADPH + Octanoate (n-C8:0) => CO2 + CoA + Decanoate (n-C10:0) + H2O + 2 NADP+  (cytosol)
   Genes: k141_283_32

22. Fatty acid synthase  n C120, EC 2.3.1.85
   Decanoate (n-C10:0) + 3 H+ + Malonyl CoA + 2 NADPH => CO2 + CoA + Dodecanoate (n-C12:0) + H2O + 2 NADP+  (cytosol)
   Genes: k141_283_32

23. Fatty acid synthase  n C140, EC 2.3.1.85
   Dodecanoate (n-C12:0) + 3 H+ + Malonyl CoA + 2 NADPH => CO2 + CoA + H2O + 2 NADP+ + Tetradecanoate (n-C14:0)  (cytosol)
   Genes: k141_147_4 or k141_283_32

24. Fatty acid synthase  n C160, EC 2.3.1.85
   3 H+ + Malonyl CoA + 2 NADPH + Tetradecanoate (n-C14:0) => CO2 + CoA + H2O + Hexadecanoate (n-C16:0) + 2 NADP+  (cytosol)
   Genes: k141_283_32

25. Fatty acid synthase  n C180, EC 2.3.1.85
   3 H+ + Hexadecanoate (n-C16:0) + Malonyl CoA + 2 NADPH => CO2 + CoA + H2O + 2 NADP+ + Octadecanoate (n-C18:0)  (cytosol)
   Genes: k141_283_32

26. Fatty acid oxidation (octadecanoate)
   ATP + 9 CoA + 8 FAD + 8 H2O + 8 NAD+ + Octadecanoate (n-C18:0) => 9 Acetyl-CoA + AMP + 8 FADH2 + 8 H+ + 8 NADH + Diphosphate  (cytosol)

27. Fatty acid synthase  n C181
   4 H+ + Hexadecanoate (n-C16:0) + Malonyl CoA + 3 NADPH + O2 => CO2 + CoA + 3 H2O + 3 NADP+ + Octadecenoate (n-C18:1)  (cytosol)
   Genes: k141_283_32

28. Fatty acid synthase  n C161
   4 H+ + Malonyl CoA + 3 NADPH + O2 + Tetradecanoate (n-C14:0) => CO2 + CoA + 3 H2O + Hexadecenoate (n-C16:1) + 3 NADP+  (cytosol)
   Genes: k141_283_32

29. FAO11
   ATP + 8 CoA + 6 FAD + 7 H2O + Hexadecenoate (n-C16:1) + 7 NAD+ => 8 Acetyl-CoA + AMP + 6 FADH2 + 7 H+ + 7 NADH + Diphosphate  (cytosol)

30. Long-Chain-Fatty-Acid Coenzyme A Ligase
   ATP + CoA + Dodecanoate (n-C12:0) => AMP + Dodecanoyl-CoA (n-C12:0CoA) + Diphosphate  (cytosol)
   Genes: k141_310_67 or k141_31_138 or k141_384_12 or k141_91_19

31. PLIPA1E160, EC 3.1.1.32
   H2O + Phosphatidylethanolamine (dihexadecanoyl, n-C16:0) => 2-Acyl-sn-glycero-3-phosphoethanolamine (n-C16:0) + H+ + Hexadecanoate (n-C16:0)  (cytosol)

32. Fatty acid CoA thioesterase  pentanoate
   H2O + Pentanoyl-CoA => CoA + H+ + Pentanoate  (cytosol)

33. Fatty acid  CoA ligase  pentanoate
   ATP + CoA + Pentanoate => AMP + Diphosphate + Pentanoyl-CoA  (cytosol)
   Genes: k141_91_19

34. Fatty acid CoA thioesterase  nonanoate
   H2O + Nonanoyl CoA => CoA + H+ + Nonanoate  (cytosol)

35. Fatty acid  CoA ligase  nonanoic acid
   ATP + CoA + Nonanoate => AMP + Nonanoyl CoA + Diphosphate  (cytosol)
   Genes: k141_91_19